Generated by homology with MetaCyc database (JunGeng/Microbiota-D3): inosine-5'-phosphate biosynthesis I
Organism: Streptococcus gallolyticus subsp. gallolyticus DSM 16831
5 reactions and 4 genes.

1. inosine monophosphate cyclohydrolase;IMP cyclohydrolase, EC 3.5.4.10
   IMP + H2O <=> 5-formamido-1-(5-phospho-D-ribosyl)-imidazole-4-carboxamide  (system)
   Genes: purH [WP_009853191.1]

2. phosphoribosylaminoimidazolecarboxamide formyltransferase;AICAR transformylase;aminoimidazole carboxamide ribonucleotide formyltransferase, EC 2.1.2.3
   5-amino-1-(5-phospho-D-ribosyl)imidazole-4-carboxamide + FORMYL-THF-GLU-N <=> 5-formamido-1-(5-phospho-D-ribosyl)-imidazole-4-carboxamide + H4PteGlun  (system)
   Genes: purH [WP_009853191.1]

3. N5-carboxyaminoimidazole ribonucleotide mutase, EC 5.4.99.18
   N5-carboxyaminoimidazole ribonucleotide => 5-amino-1-(5-phospho-D-ribosyl)imidazole-4-carboxylate  (system)
   Genes: WP_061458775.1
   Evidence: PMID 8117684

4. phosphoribosylaminoimidazole-succinocarboxamide synthase;phosphoribosylamidoimidazole-succinocarboxamide synthetase, EC 6.3.2.6
   ATP + L-aspartate + 5-amino-1-(5-phospho-D-ribosyl)imidazole-4-carboxylate => ADP + 5'-phosphoribosyl-4-(N-succinocarboxamide)-5-aminoimidazole + H+ + phosphate  (system)
   Genes: purC [WP_009853186.1]

5. adenylosuccinate lyase;SAICAR lyase;5'-phosphoribosyl-4-(N-succinocarboxamide)-5-aminoimidazole lyase, EC 4.3.2.2
   5'-phosphoribosyl-4-(N-succinocarboxamide)-5-aminoimidazole <=> 5-amino-1-(5-phospho-D-ribosyl)imidazole-4-carboxamide + fumarate  (system)
   Genes: purB [WP_009853197.1]

Genes: purH, WP_061458775.1, purB, purC